1174 (emmaatlls/git_repository_emma): Starch and sucrose metabolism
Organism: an organism or community that the file does not name
9 reactions and 3 genes.
The model file names no subsystems; reactions are grouped by the subsystem or pathway that their identifiers have in BiGG, VMH, KEGG or MetaCyc, so a group may be only a fragment of its pathway.

1. FFSD_2
   H2O + Sucrose 6-phosphate -> Beta-D-fructose + D-Glucose 6-phosphate  (cytosol)

2. Maltose 6  phosphate glucosidase, EC 3.2.1.122
   H2O + Maltose 6'-phosphate <-> D-Glucose 6-phosphate + D-Glucose  (cytosol)
   Rhea 20421, 20422; KEGG R00838, R06115; MetaNetX MNXR101336

3. Glycogen synthase  ADPGlc   4 units
   4 ADPglucose -> 4 ADP + Glycogen 4 units linear glucan + 4 H+  (cytosol)

4. 1 4 alpha glucan branching enzyme  glyg4n   bglyg4n
   Glycogen 4 units linear glucan -> Branching glycogen 4 units  (cytosol)
   Genes: CMLODL_00975

5. Glycogen debranching enzyme  bglyg4n   glyg4n
   Branching glycogen 4 units -> Glycogen 4 units linear glucan  (cytosol)
   Genes: CMLODL_00973

6. Isoamylase
   Branching glycogen 4 units + H2O -> Maltotetraose  (cytosol)
   Genes: CMLODL_00973

7. RXN-12960
   ATP + Maltose <-> ADP + H+ + Alpha-maltose 1-phosphate  (cytosol)

8. Maltosyltransferase  4 units specific
   2 Alpha-maltose 1-phosphate -> Glycogen 4 units linear glucan + 2 Phosphate  (cytosol)

9. MNXR86162
   Maltose + Phosphate -> H2O + Maltose 6'-phosphate  (cytosol)
   Genes: CMLODL_03834